filtered-Reactions.tbl (DriesClose/Validation-PaRMMoSaHN): tropane alkaloids biosynthesis
Organism: an organism or community that the file does not name
3 reactions and 1 gene.

1. L-Phenylalanine:2-oxoglutarate aminotransferase, EC 2.6.1.1, 2.6.1.57, 2.6.1.27
   2-Oxoglutarate + L-Phenylalanine <-> L-Glutamate + Phenylpyruvate  (cytosol)
   Genes: KMAKEL_08250
   MetaNetX MNXR102631

2. L-Tyrosine:2-oxoglutarate aminotransferase, EC 2.6.1.1
   2-Oxoglutarate + L-Tyrosine <-> L-Glutamate + p-hydroxyphenylpyruvate  (cytosol)
   Genes: KMAKEL_08250
   KEGG R00734; MetaNetX MNXR105000

3. L-arogenate:2-oxoglutarate aminotransferase, EC 2.6.1.78
   Oxaloacetate + Pretyrosine <-> L-Aspartate + Prephenate  (cytosol)
   Genes: KMAKEL_08250
   KEGG R01731; MetaNetX MNXR107146